Pathway: Biosynthesis of cofactors - Klebsiella grimontii (part 1 of 2)
KEGG pathway kgr01240
Organism: Klebsiella grimontii (Prokaryotes > Bacteria > Enterobacteria > Klebsiella)
Derived from the reference map by orthology, which does not show that the pathway is active here.
Class: Pathway map

Heme biosynthesis, plants and bacteria, glutamate => heme (module M00121, complete in this genome):
1. L-Glutamate => L-Glutamyl-tRNA(Glu). tRNA(Glu) + L-Glutamate + ATP <=> L-Glutamyl-tRNA(Glu) + Diphosphate + AMP (R05578, EC 6.1.1.17). Catalysed by glutamyl-tRNA synthetase: gltX (JJJ10_07770).
2. L-Glutamyl-tRNA(Glu) => (S)-4-Amino-5-oxopentanoate. L-Glutamyl-tRNA(Glu) + NADPH + H+ <=> (S)-4-Amino-5-oxopentanoate + tRNA(Glu) + NADP+ (R04109, EC 1.2.1.70). Catalysed by glutamyl-tRNA reductase: hemA (JJJ10_11555).
3. (S)-4-Amino-5-oxopentanoate => 5-Aminolevulinate. 5-Aminolevulinate <=> (S)-4-Amino-5-oxopentanoate (R02272, EC 5.4.3.8). Catalysed by glutamate-1-semialdehyde 2,1-aminomutase: hemL (JJJ10_22945).
4. 5-Aminolevulinate => Porphobilinogen. 2 5-Aminolevulinate <=> Porphobilinogen + 2 H2O (R00036, EC 4.2.1.24). Catalysed by porphobilinogen synthase: hemB (JJJ10_21900).
5. Porphobilinogen => Hydroxymethylbilane. 4 Porphobilinogen + H2O <=> Hydroxymethylbilane + 4 Ammonia (R00084, EC 2.5.1.61). Catalysed by hydroxymethylbilane synthase: hemC (JJJ10_26650).
6. Hydroxymethylbilane => Uroporphyrinogen III. Hydroxymethylbilane <=> Uroporphyrinogen III + H2O (R03165, EC 4.2.1.75). Catalysed by uroporphyrinogen-III synthase: hemD (JJJ10_26655).
7. Uroporphyrinogen III => Coproporphyrinogen III. Uroporphyrinogen III <=> Coproporphyrinogen III + 4 CO2 (R03197, EC 4.1.1.37). Catalysed by uroporphyrinogen decarboxylase: hemE (JJJ10_26270).
8. Coproporphyrinogen III => Protoporphyrinogen IX. Coproporphyrinogen III + Oxygen <=> Protoporphyrinogen IX + 2 CO2 + 2 H2O (R03220, EC 1.3.3.3). Catalysed by coproporphyrinogen III oxidase: hemF (JJJ10_07605). Alternatively: Coproporphyrinogen III + 2 S-Adenosyl-L-methionine <=> Protoporphyrinogen IX + 2 CO2 + 2 L-Methionine + 2 5'-Deoxyadenosine (R06895, EC 1.3.98.3). Catalysed by oxygen-independent coproporphyrinogen III oxidase: hemN (JJJ10_27500).
9. Protoporphyrinogen IX => Protoporphyrin. Protoporphyrinogen IX + 3 Quinone <=> Protoporphyrin + 3 Hydroquinone (R09489, EC 1.3.5.3). Catalysed by menaquinone-dependent protoporphyrinogen oxidase: hemG (JJJ10_26440).
10. Protoporphyrin => Heme. Protoporphyrin + Fe2+ <=> Heme + 2 H+ (R00310, EC 4.98.1.1). Catalysed by protoporphyrin/coproporphyrin ferrochelatase: hemH (JJJ10_21160).

Cobalamin biosynthesis, cobyrinate a,c-diamide => cobalamin (module M00122, complete in this genome):
1. Cob(II)yrinate a,c diamide => Adenosyl cobyrinate a,c diamide. 2 ATP + 2 Cob(II)yrinate a,c diamide + [Reduced NADPH---hemoprotein reductase] <=> 2 Triphosphate + 2 Adenosyl cobyrinate a,c diamide + [Oxidized NADPH---hemoprotein reductase] (R12184, EC 2.5.1.17). Catalysed by cob(I)alamin adenosyltransferase: cobO (JJJ10_16145), cobO (JJJ10_19580).
2. Adenosyl cobyrinate a,c diamide => Adenosyl cobyrinate hexaamide. Adenosyl cobyrinate a,c diamide + 4 L-Glutamine + 4 ATP + 4 H2O <=> Adenosyl cobyrinate hexaamide + 4 L-Glutamate + 4 Orthophosphate + 4 ADP (R05225, EC 6.3.5.10). Catalysed by adenosylcobyric acid synthase: JJJ10_05590.
3. Adenosyl cobyrinate hexaamide => Adenosyl cobinamide. ATP + Adenosyl cobyrinate hexaamide + (R)-1-Aminopropan-2-ol <=> ADP + Orthophosphate + Adenosyl cobinamide (R07302, EC 6.3.1.10). Catalysed by adenosylcobinamide-phosphate synthase: JJJ10_05515.
4. Adenosyl cobinamide => Adenosyl cobinamide phosphate. Adenosyl cobinamide + ATP <=> Adenosyl cobinamide phosphate + ADP (R05221, EC 2.7.1.156). Catalysed by adenosylcobinamide kinase / adenosylcobinamide-phosphate guanylyltransferase: cobU (JJJ10_05595). Alternatively: Adenosyl cobinamide + GTP <=> Adenosyl cobinamide phosphate + GDP (R06558, EC 2.7.1.156). Catalysed by adenosylcobinamide kinase / adenosylcobinamide-phosphate guanylyltransferase: cobU.
Alternative to steps 3-4: Adenosyl cobyrinate hexaamide => Adenosyl cobinamide phosphate. Adenosyl cobyrinate hexaamide + D-1-Aminopropan-2-ol O-phosphate + ATP <=> Adenosyl cobinamide phosphate + ADP + Orthophosphate (R06529, EC 6.3.1.10). Catalysed by adenosylcobinamide-phosphate synthase: JJJ10_05515.
5. Adenosyl cobinamide phosphate => Adenosine-GDP-cobinamide. Adenosyl cobinamide phosphate + GTP <=> Adenosine-GDP-cobinamide + Diphosphate (R05222, EC 2.7.7.62). Catalysed by adenosylcobinamide kinase / adenosylcobinamide-phosphate guanylyltransferase: cobU.
6. New starting compound: Dimethylbenzimidazole => N1-(5-Phospho-alpha-D-ribosyl)-5,6-dimethylbenzimidazole. Nicotinate D-ribonucleotide + Dimethylbenzimidazole <=> Nicotinate + N1-(5-Phospho-alpha-D-ribosyl)-5,6-dimethylbenzimidazole + H+ (R04148, EC 2.4.2.21). Catalysed by nicotinate-nucleotide--dimethylbenzimidazole phosphoribosyltransferase: cobT (JJJ10_05600).
7. N1-(5-Phospho-alpha-D-ribosyl)-5,6-dimethylbenzimidazole => alpha-Ribazole. N1-(5-Phospho-alpha-D-ribosyl)-5,6-dimethylbenzimidazole + H2O <=> alpha-Ribazole + Orthophosphate (R04594, EC 3.1.3.73). Catalysed by alpha-ribazole phosphatase: JJJ10_19985.
8. Adenosine-GDP-cobinamide + alpha-Ribazole => Cobamide coenzyme. Cobamide coenzyme + GMP <=> Adenosine-GDP-cobinamide + alpha-Ribazole (R05223, EC 2.7.8.26). Catalysed by adenosylcobinamide-GDP ribazoletransferase: cobS (JJJ10_09580).

Pimeloyl-ACP biosynthesis, BioC-BioH pathway, malonyl-ACP => pimeloyl-ACP (module M00572, complete in this genome):
1. Malonyl-[acyl-carrier protein] => Malonyl-[acp] methyl ester. S-Adenosyl-L-methionine + Malonyl-[acyl-carrier protein] <=> S-Adenosyl-L-homocysteine + Malonyl-[acp] methyl ester (R09543, EC 2.1.1.197). Catalysed by malonyl-CoA O-methyltransferase: bioC (JJJ10_19200).
2. Malonyl-[acp] methyl ester => 3-Ketoglutaryl-[acp] methyl ester. Malonyl-[acp] methyl ester + Malonyl-[acyl-carrier protein] <=> 3-Ketoglutaryl-[acp] methyl ester + CO2 + Acyl-carrier protein (R10115, EC 2.3.1.179, 2.3.1.41). Catalysed by 3-oxoacyl-[acyl-carrier-protein] synthase I: fabB (JJJ10_07940); 3-oxoacyl-[acyl-carrier-protein] synthase II: JJJ10_06070, fabF (JJJ10_17210), fabF (JJJ10_22355), fabF (JJJ10_22375).
3. 3-Ketoglutaryl-[acp] methyl ester => 3-Hydroxyglutaryl-[acp] methyl ester. 3-Ketoglutaryl-[acp] methyl ester + NADPH + H+ <=> 3-Hydroxyglutaryl-[acp] methyl ester + NADP+ (R10116, EC 1.1.1.100). Catalysed by 3-oxoacyl-[acyl-carrier protein] reductase: fabG (JJJ10_04905), JJJ10_06085, JJJ10_10500, JJJ10_13760, fabG (JJJ10_17220), JJJ10_18035.
4. 3-Hydroxyglutaryl-[acp] methyl ester => Enoylglutaryl-[acp] methyl ester. 3-Hydroxyglutaryl-[acp] methyl ester <=> Enoylglutaryl-[acp] methyl ester + H2O (R10117, EC 4.2.1.59). Catalysed by 3-hydroxyacyl-[acyl-carrier-protein] dehydratase: fabZ (JJJ10_22825).
5. Enoylglutaryl-[acp] methyl ester => Glutaryl-[acp] methyl ester. Enoylglutaryl-[acp] methyl ester + NADPH + H+ <=> Glutaryl-[acp] methyl ester + NADP+ (R10118, EC 1.3.1.10). Catalysed by enoyl-[acyl-carrier protein] reductase I: fabI (JJJ10_16050).
6. Glutaryl-[acp] methyl ester => 3-Ketopimeloyl-[acp] methyl ester. Glutaryl-[acp] methyl ester + Malonyl-[acyl-carrier protein] <=> 3-Ketopimeloyl-[acp] methyl ester + CO2 + Acyl-carrier protein (R10119, EC 2.3.1.179, 2.3.1.41). Catalysed by 3-oxoacyl-[acyl-carrier-protein] synthase I: fabB; 3-oxoacyl-[acyl-carrier-protein] synthase II: JJJ10_06070, fabF.
7. 3-Ketopimeloyl-[acp] methyl ester => 3-Hydroxypimeloyl-[acp] methyl ester. 3-Ketopimeloyl-[acp] methyl ester + NADPH + H+ <=> 3-Hydroxypimeloyl-[acp] methyl ester + NADP+ (R10120, EC 1.1.1.100). Catalysed by 3-oxoacyl-[acyl-carrier protein] reductase: fabG, JJJ10_06085, JJJ10_10500, JJJ10_13760, JJJ10_18035.
8. 3-Hydroxypimeloyl-[acp] methyl ester => Enoylpimeloyl-[acp] methyl ester. 3-Hydroxypimeloyl-[acp] methyl ester <=> Enoylpimeloyl-[acp] methyl ester + H2O (R10121, EC 4.2.1.59). Catalysed by 3-hydroxyacyl-[acyl-carrier-protein] dehydratase: fabZ.
9. Enoylpimeloyl-[acp] methyl ester => Pimeloyl-[acyl-carrier protein] methyl ester. Enoylpimeloyl-[acp] methyl ester + NADPH + H+ <=> Pimeloyl-[acyl-carrier protein] methyl ester + NADP+ (R10122, EC 1.3.1.10). Catalysed by enoyl-[acyl-carrier protein] reductase I: fabI.
10. Pimeloyl-[acyl-carrier protein] methyl ester => Pimeloyl-[acyl-carrier protein]. Pimeloyl-[acyl-carrier protein] methyl ester + H2O <=> Pimeloyl-[acyl-carrier protein] + Methanol (R09725, EC 3.1.1.85). Catalysed by pimeloyl-[acyl-carrier protein] methyl ester esterase: bioH (JJJ10_01400).

Riboflavin biosynthesis, plants and bacteria, GTP => riboflavin/FMN/FAD (module M00125, complete in this genome):
1. GTP => 2,5-Diamino-6-(5-phospho-D-ribosylamino)pyrimidin-4(3H)-one. GTP + 4 H2O <=> Formate + 2,5-Diamino-6-(5-phospho-D-ribosylamino)pyrimidin-4(3H)-one + 2 Orthophosphate (R00425, EC 3.5.4.25). Catalysed by GTP cyclohydrolase II: ribA (JJJ10_16105).
2. 2,5-Diamino-6-(5-phospho-D-ribosylamino)pyrimidin-4(3H)-one => 5-Amino-6-(5'-phosphoribosylamino)uracil. 2,5-Diamino-6-(5-phospho-D-ribosylamino)pyrimidin-4(3H)-one + H2O <=> 5-Amino-6-(5'-phosphoribosylamino)uracil + Ammonia (R03459, EC 3.5.4.26). Catalysed by diaminohydroxyphosphoribosylaminopyrimidine deaminase / 5-amino-6-(5-phosphoribosylamino)uracil reductase: ribD (JJJ10_21640).
3. 5-Amino-6-(5'-phosphoribosylamino)uracil => 5-Amino-6-(5'-phospho-D-ribitylamino)uracil. 5-Amino-6-(5'-phospho-D-ribitylamino)uracil + NADP+ <=> 5-Amino-6-(5'-phosphoribosylamino)uracil + NADPH + H+ (R03458, EC 1.1.1.193). Catalysed by diaminohydroxyphosphoribosylaminopyrimidine deaminase / 5-amino-6-(5-phosphoribosylamino)uracil reductase: ribD.
4. 5-Amino-6-(5'-phospho-D-ribitylamino)uracil => 5-Amino-6-(1-D-ribitylamino)uracil. 5-Amino-6-(5'-phospho-D-ribitylamino)uracil + H2O <=> 5-Amino-6-(1-D-ribitylamino)uracil + Orthophosphate (R07280, EC 3.1.3.104). Catalysed by FMN hydrolase / 5-amino-6-(5-phospho-D-ribitylamino)uracil phosphatase: JJJ10_18810; FMN hydrolase / 5-amino-6-(5-phospho-D-ribitylamino)uracil phosphatase: yigB (JJJ10_26615).
5. New starting compound: D-Ribulose 5-phosphate => L-3,4-Dihydroxybutan-2-one 4-phosphate. D-Ribulose 5-phosphate <=> L-3,4-Dihydroxybutan-2-one 4-phosphate + Formate (R07281, EC 4.1.99.12). Catalysed by 3,4-dihydroxy 2-butanone 4-phosphate synthase: ribB (JJJ10_03530).
6. 5-Amino-6-(1-D-ribitylamino)uracil + L-3,4-Dihydroxybutan-2-one 4-phosphate => 6,7-Dimethyl-8-(D-ribityl)lumazine. 5-Amino-6-(1-D-ribitylamino)uracil + L-3,4-Dihydroxybutan-2-one 4-phosphate <=> 6,7-Dimethyl-8-(D-ribityl)lumazine + 2 H2O + Orthophosphate (R04457, EC 2.5.1.78). Catalysed by 6,7-dimethyl-8-ribityllumazine synthase: ribE (JJJ10_21635).
7. 6,7-Dimethyl-8-(D-ribityl)lumazine => Riboflavin. 2 6,7-Dimethyl-8-(D-ribityl)lumazine <=> Riboflavin + 5-Amino-6-(1-D-ribitylamino)uracil (R00066, EC 2.5.1.9). Catalysed by riboflavin synthase: JJJ10_12520.
8. Riboflavin => FMN. ATP + Riboflavin <=> ADP + FMN (R00549, EC 2.7.1.26). Catalysed by riboflavin kinase / FMN adenylyltransferase: ribF (JJJ10_23745).
9. FMN => FAD. ATP + FMN <=> Diphosphate + FAD (R00161, EC 2.7.7.2). Catalysed by riboflavin kinase / FMN adenylyltransferase: ribF.

Menaquinone biosynthesis, chorismate (+ polyprenyl-PP) => menaquinol (module M00116, complete in this genome):
1. Chorismate <=> Isochorismate (R01717, EC 5.4.4.2). Catalysed by menaquinone-specific isochorismate synthase: menF (JJJ10_08260).
2. Isochorismate => 2-Succinyl-5-enolpyruvyl-6-hydroxy-3-cyclohexene-1-carboxylate. Isochorismate + 2-Oxoglutarate <=> 2-Succinyl-5-enolpyruvyl-6-hydroxy-3-cyclohexene-1-carboxylate + CO2 (R08165, EC 2.2.1.9). Catalysed by 2-succinyl-5-enolpyruvyl-6-hydroxy-3-cyclohexene-1-carboxylate synthase: menD (JJJ10_08265).
3. 2-Succinyl-5-enolpyruvyl-6-hydroxy-3-cyclohexene-1-carboxylate => (1R,6R)-6-Hydroxy-2-succinylcyclohexa-2,4-diene-1-carboxylate. 2-Succinyl-5-enolpyruvyl-6-hydroxy-3-cyclohexene-1-carboxylate <=> (1R,6R)-6-Hydroxy-2-succinylcyclohexa-2,4-diene-1-carboxylate + Pyruvate (R08166, EC 4.2.99.20). Catalysed by 2-succinyl-6-hydroxy-2,4-cyclohexadiene-1-carboxylate synthase: menH (JJJ10_08270).
4. (1R,6R)-6-Hydroxy-2-succinylcyclohexa-2,4-diene-1-carboxylate => 2-Succinylbenzoate. 2-Succinylbenzoate + H2O <=> (1R,6R)-6-Hydroxy-2-succinylcyclohexa-2,4-diene-1-carboxylate (R04031, EC 4.2.1.113). Catalysed by o-succinylbenzoate synthase: menC (JJJ10_08280).
5. 2-Succinylbenzoate => 2-Succinylbenzoyl-CoA. ATP + 2-Succinylbenzoate + CoA <=> AMP + Diphosphate + 2-Succinylbenzoyl-CoA (R04030, EC 6.2.1.26). Catalysed by o-succinylbenzoate---CoA ligase: menE (JJJ10_08285).
6. 2-Succinylbenzoyl-CoA => 1,4-Dihydroxy-2-naphthoyl-CoA. 2-Succinylbenzoyl-CoA <=> 1,4-Dihydroxy-2-naphthoyl-CoA + H2O (R07263, EC 4.1.3.36). Catalysed by naphthoate synthase: menB (JJJ10_08275).
7. 1,4-Dihydroxy-2-naphthoyl-CoA => 1,4-Dihydroxy-2-naphthoate. 1,4-Dihydroxy-2-naphthoyl-CoA + H2O <=> 1,4-Dihydroxy-2-naphthoate + CoA (R07262, EC 3.1.2.28). Catalysed by 1,4-dihydroxy-2-naphthoyl-CoA hydrolase: menI (JJJ10_11935).
8. 1,4-Dihydroxy-2-naphthoate + all-trans-Polyprenyl diphosphate => Demethylmenaquinol. all-trans-Polyprenyl diphosphate + 1,4-Dihydroxy-2-naphthoate <=> Demethylmenaquinol + Diphosphate + CO2 (R10757, EC 2.5.1.74). Catalysed by 1,4-dihydroxy-2-naphthoate polyprenyltransferase: menA (JJJ10_27070).
9. Demethylmenaquinol => Menaquinol. Demethylmenaquinol + S-Adenosyl-L-methionine <=> Menaquinol + S-Adenosyl-L-homocysteine (R09736, EC 2.1.1.163). Catalysed by demethylmenaquinone methyltransferase / 2-methoxy-6-polyprenyl-1,4-benzoquinol methylase: ubiE (JJJ10_26520).

Ubiquinone biosynthesis, prokaryotes, chorismate (+ polyprenyl-PP) => ubiquinol (module M00117, complete in this genome):
1. Chorismate <=> 4-Hydroxybenzoate. 4-Hydroxybenzoate + Pyruvate <=> Chorismate (R01302, EC 4.1.3.40). Catalysed by chorismate lyase: ubiC (JJJ10_26005).
2. 4-Hydroxybenzoate + all-trans-Polyprenyl diphosphate => 4-Hydroxy-3-polyprenylbenzoate. all-trans-Polyprenyl diphosphate + 4-Hydroxybenzoate <=> 4-Hydroxy-3-polyprenylbenzoate + Diphosphate (R05000, EC 2.5.1.39). Catalysed by 4-hydroxybenzoate polyprenyltransferase: ubiA (JJJ10_26000).
3. 4-Hydroxy-3-polyprenylbenzoate => 2-Polyprenylphenol. 2-Polyprenylphenol + CO2 <=> 4-Hydroxy-3-polyprenylbenzoate (R04985, EC 4.1.1.98). Catalysed by 4-hydroxy-3-polyprenylbenzoate decarboxylase: ubiD (JJJ10_26480); flavin prenyltransferase: JJJ10_04825, JJJ10_05970, JJJ10_08000, JJJ10_09810.
4. 2-Polyprenylphenol => 2-Polyprenyl-6-hydroxyphenol. 2-Polyprenylphenol + NADPH + H+ + Oxygen <=> 2-Polyprenyl-6-hydroxyphenol + NADP+ + H2O (R08768, EC 1.14.13.240). Catalysed by 2-polyprenylphenol 6-hydroxylase: ubiI (JJJ10_04685).
5. 2-Polyprenyl-6-hydroxyphenol => 2-Polyprenyl-6-methoxyphenol. 2-Polyprenyl-6-hydroxyphenol + S-Adenosyl-L-methionine <=> 2-Polyprenyl-6-methoxyphenol + S-Adenosyl-L-homocysteine (R08769, EC 2.1.1.222). Catalysed by 2-polyprenyl-6-hydroxyphenyl methylase / 3-demethylubiquinone-9 3-methyltransferase: ubiG (JJJ10_08405).
6. 2-Polyprenyl-6-methoxyphenol => 2-Methoxy-6-all-trans-polyprenyl-1,4-benzoquinol. 2-Polyprenyl-6-methoxyphenol + Oxygen <=> 2-Methoxy-6-all-trans-polyprenyl-1,4-benzoquinol + H2O (R12658, EC 1.14.13.-). Catalysed by 2-octaprenyl-6-methoxyphenol hydroxylase: ubiH (JJJ10_04680).
7. 2-Methoxy-6-all-trans-polyprenyl-1,4-benzoquinol => 5-Methoxy-2-methyl-3-(all-trans-polyprenyl)benzene-1,4-diol. S-Adenosyl-L-methionine + 2-Methoxy-6-all-trans-polyprenyl-1,4-benzoquinol <=> S-Adenosyl-L-homocysteine + 5-Methoxy-2-methyl-3-(all-trans-polyprenyl)benzene-1,4-diol (R09737, EC 2.1.1.201). Catalysed by demethylmenaquinone methyltransferase / 2-methoxy-6-polyprenyl-1,4-benzoquinol methylase: ubiE.
8. 5-Methoxy-2-methyl-3-(all-trans-polyprenyl)benzene-1,4-diol => 3-Demethylubiquinol. 5-Methoxy-2-methyl-3-(all-trans-polyprenyl)benzene-1,4-diol + Reduced acceptor + Oxygen <=> 3-Demethylubiquinol + Acceptor + H2O (R12067, EC 1.14.99.60). Catalysed by 3-demethoxyubiquinol 3-hydroxylase: ubiF (JJJ10_19900).
9. 3-Demethylubiquinol => Ubiquinol. S-Adenosyl-L-methionine + 3-Demethylubiquinol <=> S-Adenosyl-L-homocysteine + Ubiquinol (R12657, EC 2.1.1.64). Catalysed by 2-polyprenyl-6-hydroxyphenyl methylase / 3-demethylubiquinone-9 3-methyltransferase: ubiG.

Tetrahydrofolate biosynthesis, GTP => THF (module M00126, complete in this genome):
1. GTP => Formamidopyrimidine nucleoside triphosphate. GTP + H2O <=> Formamidopyrimidine nucleoside triphosphate (R00428, EC 3.5.4.16). Catalysed by GTP cyclohydrolase IA: folE (JJJ10_08665).
2. Formamidopyrimidine nucleoside triphosphate => 2,5-Diaminopyrimidine nucleoside triphosphate. Formamidopyrimidine nucleoside triphosphate + H2O <=> 2,5-Diaminopyrimidine nucleoside triphosphate + Formate (R05046, EC 3.5.4.16). Catalysed by GTP cyclohydrolase IA: folE.
3. 2,5-Diaminopyrimidine nucleoside triphosphate <=> 2,5-Diamino-6-(5'-triphosphoryl-3',4'-trihydroxy-2'-oxopentyl)-amino-4-oxopyrimidine (R05048, EC 3.5.4.16). Catalysed by GTP cyclohydrolase IA: folE.
4. 2,5-Diamino-6-(5'-triphosphoryl-3',4'-trihydroxy-2'-oxopentyl)-amino-4-oxopyrimidine => 7,8-Dihydroneopterin 3'-triphosphate. 7,8-Dihydroneopterin 3'-triphosphate + H2O <=> 2,5-Diamino-6-(5'-triphosphoryl-3',4'-trihydroxy-2'-oxopentyl)-amino-4-oxopyrimidine (R04639, EC 3.5.4.16). Catalysed by GTP cyclohydrolase IA: folE.
5. 7,8-Dihydroneopterin 3'-triphosphate => Dihydroneopterin phosphate. 7,8-Dihydroneopterin 3'-triphosphate + H2O <=> Dihydroneopterin phosphate + Diphosphate (R04638, EC 3.6.1.67). Catalysed by dihydroneopterin triphosphate diphosphatase: nudB (JJJ10_10850).
6. Dihydroneopterin phosphate => 7,8-Dihydroneopterin. Reaction R04621. No gene is listed for this step.
Alternative to steps 5-6: 7,8-Dihydroneopterin 3'-triphosphate => 7,8-Dihydroneopterin. 7,8-Dihydroneopterin 3'-triphosphate + 3 H2O <=> 7,8-Dihydroneopterin + 3 Orthophosphate (R04620, EC 3.1.3.1). Catalysed by alkaline phosphatase: phoA (JJJ10_21830).
7. 7,8-Dihydroneopterin => 6-(Hydroxymethyl)-7,8-dihydropterin. 7,8-Dihydroneopterin <=> Glycolaldehyde + 6-(Hydroxymethyl)-7,8-dihydropterin (R03504, EC 4.1.2.25). Catalysed by 7,8-dihydroneopterin aldolase/epimerase/oxygenase: folB (JJJ10_03480).
8. 6-(Hydroxymethyl)-7,8-dihydropterin => 6-Hydroxymethyl-7,8-dihydropterin diphosphate. ATP + 6-(Hydroxymethyl)-7,8-dihydropterin <=> AMP + 6-Hydroxymethyl-7,8-dihydropterin diphosphate (R03503, EC 2.7.6.3). Catalysed by 2-amino-4-hydroxy-6-hydroxymethyldihydropteridine diphosphokinase: folK (JJJ10_23085).
9. From the product of step 7: 6-(Hydroxymethyl)-7,8-dihydropterin => Dihydropteroate. 6-(Hydroxymethyl)-7,8-dihydropterin + 4-Aminobenzoate <=> Dihydropteroate + H2O (R03066, EC 2.5.1.15). Catalysed by dihydropteroate synthase: folP (JJJ10_02850).
10. From the product of step 8: 6-Hydroxymethyl-7,8-dihydropterin diphosphate => Dihydropteroate. 6-Hydroxymethyl-7,8-dihydropterin diphosphate + 4-Aminobenzoate <=> Diphosphate + Dihydropteroate (R03067, EC 2.5.1.15). Catalysed by dihydropteroate synthase: folP.
11. Dihydropteroate => Dihydrofolate. ATP + Dihydropteroate + L-Glutamate <=> ADP + Orthophosphate + Dihydrofolate (R02237, EC 6.3.2.12, 6.3.2.17). Catalysed by dihydrofolate synthase / folylpolyglutamate synthase: folC (JJJ10_07980).
12. Dihydrofolate <=> Tetrahydrofolate. Tetrahydrofolate + NAD+ <=> Dihydrofolate + NADH + H+ (R00936, EC 1.5.1.3). Catalysed by dihydrofolate reductase: folA (JJJ10_23580). Alternatively: Tetrahydrofolate + NADP+ <=> Dihydrofolate + NADPH + H+ (R00939, EC 1.5.1.3). Catalysed by dihydrofolate reductase: folA.

Thiamine biosynthesis, prokaryotes, AIR (+ DXP/tyrosine) => TMP/TPP (module M00127, complete in this genome):
1. Sulfur-carrier protein => Adenylyl-[sulfur-carrier protein]. Sulfur-carrier protein + ATP <=> Adenylyl-[sulfur-carrier protein] + Diphosphate (R07459, EC 2.7.7.73). Catalysed by sulfur carrier protein ThiS adenylyltransferase: JJJ10_26295.
2. Adenylyl-[sulfur-carrier protein] => Thiocarboxy-[sulfur-carrier protein]. [Enzyme]-S-sulfanylcysteine + Adenylyl-[sulfur-carrier protein] + Reduced acceptor <=> AMP + Thiocarboxy-[sulfur-carrier protein] + [Enzyme]-cysteine + Acceptor (R07461, EC 2.8.1.4). Catalysed by tRNA uracil 4-sulfurtransferase: thiI (JJJ10_21595).
3. New starting compound: L-Tyrosine => Iminoglycine. L-Tyrosine + S-Adenosyl-L-methionine + Reduced acceptor <=> Iminoglycine + 4-Cresol + 5'-Deoxyadenosine + L-Methionine + Acceptor (R10246, EC 4.1.99.19). Catalysed by 2-iminoacetate synthase: thiH (JJJ10_26310).
4. 1-Deoxy-D-xylulose 5-phosphate + Iminoglycine + Thiocarboxy-[sulfur-carrier protein] => 2-[(2R,5Z)-2-Carboxy-4-methylthiazol-5(2H)-ylidene]ethyl phosphate. 1-Deoxy-D-xylulose 5-phosphate + Iminoglycine + Thiocarboxy-[sulfur-carrier protein] <=> 2-[(2R,5Z)-2-Carboxy-4-methylthiazol-5(2H)-ylidene]ethyl phosphate + Sulfur-carrier protein + 2 H2O (R10247, EC 2.8.1.10). Catalysed by thiazole synthase: thiG (JJJ10_26305).
5. 2-[(2R,5Z)-2-Carboxy-4-methylthiazol-5(2H)-ylidene]ethyl phosphate => 2-(2-Carboxy-4-methylthiazol-5-yl)ethyl phosphate. Reaction R09977. No gene is listed for this step.
6. New starting compound: Aminoimidazole ribotide => 4-Amino-2-methyl-5-(phosphooxymethyl)pyrimidine. Aminoimidazole ribotide + S-Adenosyl-L-methionine <=> 4-Amino-2-methyl-5-(phosphooxymethyl)pyrimidine + 5'-Deoxyadenosine + L-Methionine + Formate + CO (R03472, EC 4.1.99.17). Catalysed by phosphomethylpyrimidine synthase: thiC (JJJ10_26285).
7. 4-Amino-2-methyl-5-(phosphooxymethyl)pyrimidine => 4-Amino-5-hydroxymethyl-2-methylpyrimidine diphosphate. ATP + 4-Amino-2-methyl-5-(phosphooxymethyl)pyrimidine <=> ADP + 4-Amino-5-hydroxymethyl-2-methylpyrimidine diphosphate (R04509, EC 2.7.4.7). Catalysed by hydroxymethylpyrimidine/phosphomethylpyrimidine kinase: thiD (JJJ10_08950).
8. 4-Amino-5-hydroxymethyl-2-methylpyrimidine diphosphate + 2-(2-Carboxy-4-methylthiazol-5-yl)ethyl phosphate => Thiamin monophosphate. 4-Amino-5-hydroxymethyl-2-methylpyrimidine diphosphate + 2-(2-Carboxy-4-methylthiazol-5-yl)ethyl phosphate <=> Thiamin monophosphate + Diphosphate + CO2 (R10712, EC 2.5.1.3). Catalysed by thiamine-phosphate pyrophosphorylase: thiE (JJJ10_26290).
9. Thiamin monophosphate => Thiamin diphosphate. ATP + Thiamin monophosphate <=> ADP + Thiamin diphosphate (R00617, EC 2.7.4.16). Catalysed by thiamine-monophosphate kinase: thiL (JJJ10_21625).

Siroheme biosynthesis, glutamyl-tRNA => siroheme (module M00846, complete in this genome):
1. L-Glutamyl-tRNA(Glu) => (S)-4-Amino-5-oxopentanoate. Reaction R04109 (hemA), as in step 2 of module M00121.
2. (S)-4-Amino-5-oxopentanoate => 5-Aminolevulinate. Reaction R02272 (hemL), as in step 3 of module M00121.
3. 5-Aminolevulinate => Porphobilinogen. Reaction R00036 (hemB), as in step 4 of module M00121.
4. Porphobilinogen => Hydroxymethylbilane. Reaction R00084 (hemC), as in step 5 of module M00121.
5. Hydroxymethylbilane => Uroporphyrinogen III. Reaction R03165 (hemD), as in step 6 of module M00121.
6. Uroporphyrinogen III => Precorrin 2. 2 S-Adenosyl-L-methionine + Uroporphyrinogen III <=> 2 S-Adenosyl-L-homocysteine + Precorrin 2 (R03194, EC 2.1.1.107). Catalysed by uroporphyrin-III C-methyltransferase / precorrin-2 dehydrogenase / sirohydrochlorin ferrochelatase: cobA (JJJ10_01985), cobA (JJJ10_05885); uroporphyrin-III C-methyltransferase: hemX (JJJ10_26660).
7. Precorrin 2 => Sirohydrochlorin. Precorrin 2 + NAD+ <=> Sirohydrochlorin + NADH + H+ (R03947, EC 1.3.1.76). Catalysed by uroporphyrin-III C-methyltransferase / precorrin-2 dehydrogenase / sirohydrochlorin ferrochelatase: cobA.
8. Sirohydrochlorin => Siroheme. Siroheme + 2 H+ <=> Fe2+ + Sirohydrochlorin (R02864, EC 4.99.1.4). Catalysed by uroporphyrin-III C-methyltransferase / precorrin-2 dehydrogenase / sirohydrochlorin ferrochelatase: cobA.

Ubiquinone biosynthesis, O2-independent, prokaryotes, chorismate (+ polyprenyl-PP) => ubiquinol (module M00989, complete in this genome):
1. Chorismate <=> 4-Hydroxybenzoate. Reaction R01302 (ubiC), as in step 1 of module M00117.
2. 4-Hydroxybenzoate + all-trans-Polyprenyl diphosphate => 4-Hydroxy-3-polyprenylbenzoate. Reaction R05000 (ubiA), as in step 2 of module M00117.
3. 4-Hydroxy-3-polyprenylbenzoate => 2-Polyprenylphenol. Reaction R04985 (ubiD, JJJ10_04825, JJJ10_05970, JJJ10_08000, JJJ10_09810), as in step 3 of module M00117.
4. 2-Polyprenylphenol => 2-Polyprenyl-6-hydroxyphenol. 2-Polyprenylphenol + Prephenate + Acceptor <=> 2-Polyprenyl-6-hydroxyphenol + Phenylpyruvate + CO2 + Reduced acceptor (R13439, EC 1.97.1.15). Catalysed by 2-(all-trans-polyprenyl)phenol 6-hydroxylase (prephenate) UbiU: JJJ10_03010; 2-(all-trans-polyprenyl)phenol 6-hydroxylase (prephenate) UbiV: JJJ10_03005.
5. 2-Polyprenyl-6-hydroxyphenol => 2-Polyprenyl-6-methoxyphenol. Reaction R08769 (ubiG), as in step 5 of module M00117.
6. 2-Polyprenyl-6-methoxyphenol => 2-Methoxy-6-all-trans-polyprenyl-1,4-benzoquinol. 2-Polyprenyl-6-methoxyphenol + Prephenate + Acceptor <=> 2-Methoxy-6-all-trans-polyprenyl-1,4-benzoquinol + Phenylpyruvate + CO2 + Reduced acceptor (R13440, EC 1.97.1.15). Catalysed by 2-(all-trans-polyprenyl)phenol 6-hydroxylase (prephenate) UbiU: JJJ10_03010; 2-(all-trans-polyprenyl)phenol 6-hydroxylase (prephenate) UbiV: JJJ10_03005.
7. 2-Methoxy-6-all-trans-polyprenyl-1,4-benzoquinol => 5-Methoxy-2-methyl-3-(all-trans-polyprenyl)benzene-1,4-diol. Reaction R09737 (ubiE), as in step 7 of module M00117.
8. 5-Methoxy-2-methyl-3-(all-trans-polyprenyl)benzene-1,4-diol => 3-Demethylubiquinol. 5-Methoxy-2-methyl-3-(all-trans-polyprenyl)benzene-1,4-diol + Prephenate + Acceptor <=> 3-Demethylubiquinol + Phenylpyruvate + CO2 + Reduced acceptor (R13441, EC 1.97.1.15). Catalysed by 2-(all-trans-polyprenyl)phenol 6-hydroxylase (prephenate) UbiU: JJJ10_03010; 2-(all-trans-polyprenyl)phenol 6-hydroxylase (prephenate) UbiV: JJJ10_03005.
9. 3-Demethylubiquinol => Ubiquinol. Reaction R12657 (ubiG), as in step 9 of module M00117.

Pyridoxal phosphate biosynthesis, erythrose-4P => pyridoxal-P (module M00124, complete in this genome):
1. D-Erythrose 4-phosphate <=> 4-Phospho-D-erythronate. D-Erythrose 4-phosphate + NAD+ + H2O <=> 4-Phospho-D-erythronate + NADH + H+ (R01825, EC 1.2.1.72). Catalysed by D-erythrose 4-phosphate dehydrogenase: epd (JJJ10_04585).
2. 4-Phospho-D-erythronate <=> 2-Oxo-3-hydroxy-4-phosphobutanoate. 4-Phospho-D-erythronate + NAD+ <=> 2-Oxo-3-hydroxy-4-phosphobutanoate + NADH + H+ (R04210, EC 1.1.1.290). Catalysed by erythronate-4-phosphate dehydrogenase: pdxB (JJJ10_07955).
3. 2-Oxo-3-hydroxy-4-phosphobutanoate <=> O-Phospho-4-hydroxy-L-threonine. O-Phospho-4-hydroxy-L-threonine + 2-Oxoglutarate <=> 2-Oxo-3-hydroxy-4-phosphobutanoate + L-Glutamate (R05085, EC 2.6.1.52). Catalysed by phosphoserine aminotransferase: serC (JJJ10_18480).
